One subsystem of AGORA2 Streptococcus sanguinis SK36, a genome-scale metabolic model of Streptococcus sanguinis SK36, version 2.01: 6 reactions and 7 genes.

1. Hydroxymethylglutaryl CoA reductase (ir), EC 1.1.1.88
   2 H+ + Hydroxymethylglutaryl-CoA + 2 NADH → CoA + (R)-mevalonate + 2 NAD+  (cytosol)
   Genes: g.1182.peg.1521

2. Mevalonate Kinase (ATP) Cytosol
   ATP + (R)-mevalonate → (R)-5-phosphonatomevalonate(3-) + ADP + H+  (cytosol)
   Genes: g.1182.peg.1097 or g.1182.peg.1646

3. Phosphomevalonate Kinase, Cytosol
   (R)-5-phosphonatomevalonate(3-) + ATP → (R)-5-Diphosphomevalonate + ADP  (cytosol)
   Genes: g.1182.peg.1412

4. Diphosphomevalonate Decarboxylase, Cytosol
   (R)-5-Diphosphomevalonate + ATP → ADP + CO2 + Isopentenyl diphosphate + phosphate  (cytosol)
   Genes: g.1182.peg.1039

5. Isopentenyl-Diphosphate D-Isomerase, EC 5.3.3.2
   Isopentenyl diphosphate ⇌ Dimethylallyl diphosphate  (cytosol)
   Genes: g.1182.peg.1720

6. Hydroxymethylglutaryl CoA synthase, EC 2.3.3.10
   CoA + H+ + Hydroxymethylglutaryl-CoA ⇌ Acetoacetyl-CoA + Acetyl-CoA + H2O  (cytosol)
   Genes: g.1182.peg.1872

Genes: g.1182.peg.1039, g.1182.peg.1521, g.1182.peg.1872, g.1182.peg.1720, g.1182.peg.1097, g.1182.peg.1646, g.1182.peg.1412

Subsystem: Squalene and cholesterol synthesis